Valine, leucine, and isoleucine metabolism in Helicobacter pylori 8A3
Subsystem of AGORA2 Helicobacter pylori 8A3, a genome-scale metabolic model of Helicobacter pylori 8A3, version 2.01. It holds 12 reactions and 6 genes.
Reactions are grouped by the subsystem they have in other AGORA2 strains.

- (R)-2,3-Dihydroxy-3-methylpentanoate + NADP+ <=> (R)-3-Hydroxy-3-methyl-2-oxopentanoate + H+ + NADPH in the cytoplasm. (R)-2,3-Dihydroxy-3-methylpentanoate:NADP+ oxidoreductase (EC 1.1.1.86), encoded by HP8A3_RS07165 or WP_001207741.1 or WP_001207741.1 or HP8A3_RS07165. MetaNetX MNXR83171.
- (S)-2-Aceto-2-hydroxybutanoate <=> (R)-3-Hydroxy-3-methyl-2-oxopentanoate in the cytoplasm. (S)-2-Aceto-2-hydroxybutanoate isomerase (EC 1.1.1.86, 5.4.99.3), encoded by HP8A3_RS07165 or WP_001207741.1 or HP8A3_RS07165 or WP_001207741.1. MetaNetX MNXR76597.
- 2-Oxoglutarate + L-isoleucine <=> 3-methyl-2-oxopentanoate + L-glutamate in the cytoplasm. Isoleucine Transaminase (EC 2.6.1.42), encoded by HP8A3_RS05215. Rhea 24804; KEGG R02199; MetaNetX MNXR96228.
- 3-methyl-2-oxopentanoate + CoA + NAD+ => 2-methylbutanoyl-CoA(4-) + CO2 + NADH in the cytoplasm. 2-oxoisovalerate dehydrogenase (acylating; 3-methyl-2-oxopentanoate) (EC 1.2.1.25), no gene assigned. MetaNetX MNXR79602.
- 2-Oxoglutarate + L-leucine <=> 4-methyl-2-oxopentanoate + L-glutamate in the cytoplasm. Leucine Transaminase (EC 2.6.1.42, 2.6.1.6, 2.6.1.67), encoded by HP8A3_RS05215. Rhea 18324; KEGG R01090; MetaNetX MNXR96229.
- 4-methyl-2-oxopentanoate + CoA + NAD+ <=> CO2 + Isovaleryl-CoA + NADH in the cytoplasm. 2-oxoisovalerate dehydrogenase (acylating; 4-methyl-2-oxopentaoate) (EC 1.2.1.25), no gene assigned. MetaNetX MNXR3955.
- 2-Oxoglutarate + L-valine <=> 3-methyl-2-oxobutanoate + L-glutamate in the cytoplasm. Valine Transaminase (EC 2.6.1.42, 2.6.1.6), encoded by HP8A3_RS05215. KEGG R01214; MetaNetX MNXR96230.
- (R)-2,3-Dihydroxy-3-methylbutanoate + NADP+ <=> (S)-2-Acetolactate + H+ + NADPH in the cytoplasm. ketol-acid reductoisomerase (2,3-dihydroxy-3-methylbutanoate) (EC 1.1.1.86), encoded by WP_001207741.1 or HP8A3_RS07165 or HP8A3_RS07165 or WP_001207741.1. MetaNetX MNXR69294.
- (S)-2-Acetolactate <=> 2-Oxo-3-hydroxyisovalerate in the cytoplasm. (S)-2-Acetolactate isomerase (EC 5.4.99.3, 1.1.1.86), encoded by WP_001207741.1 or HP8A3_RS07165. MetaNetX MNXR74397.
- (R)-2,3-Dihydroxy-3-methylbutanoate + NADP+ <=> 2-Oxo-3-hydroxyisovalerate + H+ + NADPH in the cytoplasm. ketol-acid reductoisomerase (2,3-dihydroxy-3-methylbutanoate) (EC 1.1.1.86), encoded by WP_001207741.1 or HP8A3_RS07165 or WP_001207741.1 or HP8A3_RS07165. MetaNetX MNXR74267.
- 2-methylacetoacetyl-CoA(4-) + CoA => Acetyl-CoA + Propanoyl-CoA in the cytoplasm. 2-Methylacetyl-CoA thiolase (EC 2.3.1.16), encoded by HP8A3_RS07955. MetaNetX MNXR342.
- Acetoacetate + Succinyl-CoA <=> Acetoacetyl-CoA + Succinate in the cytoplasm. 3-oxoacid CoA-transferase (Succinyl-CoA: acetoacetate) (EC 2.8.3.5), encoded by HP8A3_RS07965 or HP8A3_RS07960. MetaNetX MNXR3946.